Methionine and cysteine metabolism in Paraprevotella clara YIT 11840
Subsystem of AGORA 1.03 Paraprevotella clara YIT 11840, a genome-scale metabolic model of Paraprevotella clara YIT 11840. It holds 18 reactions and 15 genes.

1. S-adenosylhomocysteine nucleosidase reversible (AHCYSNS_r), EC 3.2.2.9
   S-Adenosyl-L-homocysteine + Water <=> Adenine + S-Ribosyl-L-homocysteine  (cytosol)
   Genes: g.27713.CDS.1211 and g.27713.CDS.1211

2. ribosylhomocysteinase (RHC)
   Water + S-Ribosyl-L-homocysteine => L-homocysteine + D-ribose  (cytosol)

3. O-Acetyl-L-homoserine acetate-lyase (AHSERL3)
   O-Acetyl-L-homoserine + Reduced thioredoxin + thiosulfate(2-) <=> acetate + proton + L-homocysteine + Sulfite + Oxidized thioredoxin  (cytosol)
   Genes: 762968.3.peg.3353 or 762968.3.peg.561

4. cysteine synthase (Thiosulfate) (CYSS3r)
   O-Acetyl-L-serine + Reduced thioredoxin + thiosulfate(2-) <=> acetate + L-cysteine + proton + Sulfite + Oxidized thioredoxin  (cytosol)
   Genes: 762968.3.peg.560

5. O-Acetyl-L-homoserine succinate-lyase (adding cysteine) (METB1), EC 2.5.1.48
   O-Acetyl-L-homoserine + L-cysteine => acetate + L-cystathionine + proton  (cytosol)

6. Cystathionine G-Lyase (CYSTGL), EC 4.4.1.1
   L-cystathionine + Water => 2-Oxobutanoate + L-cysteine + Ammonium  (cytosol)

7. O-succinylhomoserine lyase (L-cysteine) (SHSL1), EC 2.5.1.48
   L-cysteine + O-Succinyl-L-homoserine => L-cystathionine + proton + Succinate  (cytosol)

8. Cystathionine Beta-Synthase (CYSTS), EC 4.2.1.22
   L-homocysteine + L-serine => L-cystathionine + Water  (cytosol)

9. Methionine Synthase (METS), EC 2.1.1.13
   5-Methyltetrahydrofolate + L-homocysteine => proton + L-methionine + 5,6,7,8-Tetrahydrofolate  (cytosol)
   Genes: 762968.3.peg.1422 or 762968.3.peg.1692

10. Methionine Adenosyltransferase (METAT), EC 2.5.1.6
   ATP + Water + L-methionine => S-Adenosyl-L-methionine + hydrogenphosphate + Diphosphate  (cytosol)
   Genes: g.27713.CDS.1397

11. S-ribosylhomocysteine cleavage enzyme (RHCCE), EC 4.4.1.21
   S-Ribosyl-L-homocysteine => 4,5-dihydroxy-2,3-pentanedione + L-homocysteine  (cytosol)
   Genes: g.27713.CDS.1425

12. O-acetylhomoserine (thiol)-lyase (AHSERL2), EC 2.5.1.49
   O-Acetyl-L-homoserine + Hydrogen sulfide => acetate + proton + L-homocysteine  (cytosol)
   Genes: 762968.3.peg.3353 or 762968.3.peg.561

13. homoserine O-succinyltransferase (HSST), EC 2.3.1.46
   L-homoserine + Succinyl-CoA => Coenzyme A + O-Succinyl-L-homoserine  (cytosol)
   Genes: 762968.3.peg.932

14. O-succinylhomoserine lyase (H2S), irreversible (SHSL2), EC 2.5.1.-, 2.5.1.48
   Hydrogen sulfide + O-Succinyl-L-homoserine => proton + L-homocysteine + Succinate  (cytosol)

15. 3-Mercaptopyruvate Sulfurtransferase (MCPST), EC 2.8.1.2
   hydrogen cyanide + 3-mercaptopyruvate => proton + pyruvate + thiocyanate  (cytosol)
   Genes: g.27713.CDS.137

16. Serine acetyltransferase (EC 2.3.1.30) (SERATi)
   Acetyl-CoA + L-serine => O-Acetyl-L-serine + Coenzyme A  (cytosol)
   Genes: 762968.3.peg.1077 or 762968.3.peg.1227 or 762968.3.peg.1463 or 762968.3.peg.3099

17. cysteine synthase (CYSS), EC 2.5.1.47, 2.5.1.65
   O-Acetyl-L-serine + Hydrogen sulfide => acetate + L-cysteine + proton  (cytosol)
   Genes: 762968.3.peg.560

18. L-Serine Ammonia-Lyase Ec:4.3.1.17 (r0060)
   L-serine => Ammonium + pyruvate  (cytosol)
   Genes: g.27713.CDS.1892